One subsystem of The Consensus Genome-Scale Metabolic Model of Yeast (hongzhonglu/digital_cell_course), a genome-scale metabolic model of Saccharomyces cerevisiae S288C: 61 reactions and 12 genes.

1. glycerol-3-phosphate dehydrogenase (fad), EC 1.1.5.3
   FAD + glycerol 3-phosphate + H+ -> dihydroxyacetone phosphate + FADH2  (mitochondrion)
   Genes: GUT2 [YIL155C]
   Note: model.S(606,384) curated (PR #222)

2. glycerol-3-phosphate dehydrogenase (NAD), EC 1.1.1.8
   dihydroxyacetone phosphate + H+ + NADH -> glycerol 3-phosphate + NAD  (cytoplasm)
   Genes: GPD1 [YDL022W] or GPD2 [YOL059W]
   Evidence: PMID 8196651

3. CDP-diacylglycerol synthase (1-16:0, 2-16:1), ER membrane, EC 2.7.7.41
   H+ + phosphatidate (1-16:0, 2-16:1) + CTP <-> diphosphate + CDP-diacylglycerol (1-16:0, 2-16:1)  (endoplasmic reticulum membrane)
   Genes: CDS1 [YBR029C]
   Evidence: PMID 22345606

4. PS synthase (1-16:0, 2-16:1), ER membrane, EC 2.7.8.8
   CDP-diacylglycerol (1-16:0, 2-16:1) + L-serine -> 2 H+ + CMP + phosphatidyl-L-serine (1-16:0, 2-16:1)  (endoplasmic reticulum membrane)
   Genes: CHO1 [YER026C]
   Evidence: PMID 22345606
   Note: model.S(1281,1138) curated (PR #222)

5. CDP-diacylglycerol synthase (1-16:1, 2-16:1), ER membrane, EC 2.7.7.41
   H+ + phosphatidate (1-16:1, 2-16:1) + CTP <-> diphosphate + CDP-diacylglycerol (1-16:1, 2-16:1)  (endoplasmic reticulum membrane)
   Genes: CDS1 [YBR029C]
   Evidence: PMID 22345606

6. PS synthase (1-16:1, 2-16:1), ER membrane, EC 2.7.8.8
   CDP-diacylglycerol (1-16:1, 2-16:1) + L-serine -> 2 H+ + CMP + phosphatidyl-L-serine (1-16:1, 2-16:1)  (endoplasmic reticulum membrane)
   Genes: CHO1 [YER026C]
   Evidence: PMID 22345606
   Note: model.S(1281,1139) curated (PR #222)

7. CDP-diacylglycerol synthase (1-18:0, 2-16:1), ER membrane, EC 2.7.7.41
   H+ + phosphatidate (1-18:0, 2-16:1) + CTP <-> diphosphate + CDP-diacylglycerol (1-18:0, 2-16:1)  (endoplasmic reticulum membrane)
   Genes: CDS1 [YBR029C]
   Evidence: PMID 22345606

8. PS synthase (1-18:0, 2-16:1), ER membrane, EC 2.7.8.8
   CDP-diacylglycerol (1-18:0, 2-16:1) + L-serine -> 2 H+ + CMP + phosphatidyl-L-serine (1-18:0, 2-16:1)  (endoplasmic reticulum membrane)
   Genes: CHO1 [YER026C]
   Evidence: PMID 22345606
   Note: model.S(1281,1140) curated (PR #222)

9. CDP-diacylglycerol synthase (1-16:0, 2-18:1), ER membrane, EC 2.7.7.41
   H+ + phosphatidate (1-16:0, 2-18:1) + CTP <-> diphosphate + CDP-diacylglycerol (1-16:0, 2-18:1)  (endoplasmic reticulum membrane)
   Genes: CDS1 [YBR029C]
   Evidence: PMID 22345606

10. PS synthase (1-16:0, 2-18:1), ER membrane, EC 2.7.8.8
   CDP-diacylglycerol (1-16:0, 2-18:1) + L-serine -> 2 H+ + CMP + phosphatidyl-L-serine (1-16:0, 2-18:1)  (endoplasmic reticulum membrane)
   Genes: CHO1 [YER026C]
   Evidence: PMID 22345606
   Note: model.S(1281,1142) curated (PR #222)

11. CDP-diacylglycerol synthase (1-16:1, 2-18:1), ER membrane, EC 2.7.7.41
   H+ + phosphatidate (1-16:1, 2-18:1) + CTP <-> diphosphate + CDP-diacylglycerol (1-16:1, 2-18:1)  (endoplasmic reticulum membrane)
   Genes: CDS1 [YBR029C]
   Evidence: PMID 22345606

12. PS synthase (1-16:1, 2-18:1), ER membrane, EC 2.7.8.8
   CDP-diacylglycerol (1-16:1, 2-18:1) + L-serine -> 2 H+ + CMP + phosphatidyl-L-serine (1-16:1, 2-18:1)  (endoplasmic reticulum membrane)
   Genes: CHO1 [YER026C]
   Evidence: PMID 22345606
   Note: model.S(1281,1143) curated (PR #222)

13. CDP-diacylglycerol synthase (1-18:0, 2-18:1), ER membrane, EC 2.7.7.41
   H+ + phosphatidate (1-18:0, 2-18:1) + CTP <-> diphosphate + CDP-diacylglycerol (1-18:0, 2-18:1)  (endoplasmic reticulum membrane)
   Genes: CDS1 [YBR029C]
   Evidence: PMID 22345606

14. PS synthase (1-18:0, 2-18:1), ER membrane, EC 2.7.8.8
   CDP-diacylglycerol (1-18:0, 2-18:1) + L-serine -> 2 H+ + CMP + phosphatidyl-L-serine (1-18:0, 2-18:1)  (endoplasmic reticulum membrane)
   Genes: CHO1 [YER026C]
   Evidence: PMID 22345606
   Note: model.S(1281,1144) curated (PR #222)

15. PS decarboxylase (1-16:0, 2-16:1), mitochondrial membrane, EC 4.1.1.65
   phosphatidyl-L-serine (1-16:0, 2-16:1) -> CO2 + phosphatidylethanolamine (1-16:0, 2-16:1)  (mitochondrial membrane)
   Genes: PSD1 [YNL169C]
   Evidence: PMID 22345606
   Note: model.S(1588,1156) curated (PR #222)

16. PS decarboxylase (1-16:1, 2-16:1), mitochondrial membrane, EC 4.1.1.65
   phosphatidyl-L-serine (1-16:1, 2-16:1) -> CO2 + phosphatidylethanolamine (1-16:1, 2-16:1)  (mitochondrial membrane)
   Genes: PSD1 [YNL169C]
   Evidence: PMID 22345606
   Note: model.S(1588,1157) curated (PR #222)

17. PS decarboxylase (1-18:0, 2-16:1), mitochondrial membrane, EC 4.1.1.65
   phosphatidyl-L-serine (1-18:0, 2-16:1) -> CO2 + phosphatidylethanolamine (1-18:0, 2-16:1)  (mitochondrial membrane)
   Genes: PSD1 [YNL169C]
   Evidence: PMID 22345606
   Note: model.S(1588,1158) curated (PR #222)

18. PS decarboxylase (1-16:0, 2-18:1), mitochondrial membrane, EC 4.1.1.65
   phosphatidyl-L-serine (1-16:0, 2-18:1) -> CO2 + phosphatidylethanolamine (1-16:0, 2-18:1)  (mitochondrial membrane)
   Genes: PSD1 [YNL169C]
   Evidence: PMID 22345606
   Note: model.S(1588,1160) curated (PR #222)

19. PS decarboxylase (1-16:1, 2-18:1), mitochondrial membrane, EC 4.1.1.65
   phosphatidyl-L-serine (1-16:1, 2-18:1) -> CO2 + phosphatidylethanolamine (1-16:1, 2-18:1)  (mitochondrial membrane)
   Genes: PSD1 [YNL169C]
   Evidence: PMID 22345606
   Note: model.S(1588,1161) curated (PR #222)

20. PS decarboxylase (1-18:0, 2-18:1), mitochondrial membrane, EC 4.1.1.65
   phosphatidyl-L-serine (1-18:0, 2-18:1) -> CO2 + phosphatidylethanolamine (1-18:0, 2-18:1)  (mitochondrial membrane)
   Genes: PSD1 [YNL169C]
   Evidence: PMID 22345606
   Note: model.S(1588,1162) curated (PR #222)

21. PE methyltransferase (1-16:0, 2-16:1), ER membrane, EC 2.1.1.17, 2.1.1.71
   phosphatidylethanolamine (1-16:0, 2-16:1) + S-adenosyl-L-methionine -> H+ + S-adenosyl-L-homocysteine + phosphatidyl-N-methylethanolamine (1-16:0, 2-16:1)  (endoplasmic reticulum membrane)
   Genes: CHO2 [YGR157W] or OPI3 [YJR073C]
   Evidence: PMID 22345606

22. phosphatidyl-N-methylethanolamine methyltransferase (1-16:0, 2-16:1), ER membrane, EC 2.1.1.17, 2.1.1.71
   S-adenosyl-L-methionine + phosphatidyl-N-methylethanolamine (1-16:0, 2-16:1) -> H+ + S-adenosyl-L-homocysteine + phosphatidyl-N,N-dimethylethanolamine (1-16:0, 2-16:1)  (endoplasmic reticulum membrane)
   Genes: OPI3 [YJR073C]
   Evidence: PMID 22345606

23. phosphatidyl-N,N-dimethylethanolamine methyltransferase (1-16:0, 2-16:1), ER membrane, EC 2.1.1.17, 2.1.1.71
   S-adenosyl-L-methionine + phosphatidyl-N,N-dimethylethanolamine (1-16:0, 2-16:1) -> H+ + S-adenosyl-L-homocysteine + phosphatidylcholine (1-16:0, 2-16:1)  (endoplasmic reticulum membrane)
   Genes: OPI3 [YJR073C]
   Evidence: PMID 22345606

24. PE methyltransferase (1-16:0, 2-18:1), ER membrane, EC 2.1.1.17, 2.1.1.71
   S-adenosyl-L-methionine + phosphatidylethanolamine (1-16:0, 2-18:1) -> H+ + S-adenosyl-L-homocysteine + phosphatidyl-N-methylethanolamine (1-16:0, 2-18:1)  (endoplasmic reticulum membrane)
   Genes: CHO2 [YGR157W] or OPI3 [YJR073C]
   Evidence: PMID 22345606

25. phosphatidyl-N-methylethanolamine methyltransferase (1-16:0, 2-18:1), ER membrane, EC 2.1.1.17, 2.1.1.71
   S-adenosyl-L-methionine + phosphatidyl-N-methylethanolamine (1-16:0, 2-18:1) -> H+ + S-adenosyl-L-homocysteine + phosphatidyl-N,N-dimethylethanolamine (1-16:0, 2-18:1)  (endoplasmic reticulum membrane)
   Genes: OPI3 [YJR073C]
   Evidence: PMID 22345606

26. phosphatidyl-N,N-dimethylethanolamine methyltransferase (1-16:0, 2-18:1), ER membrane, EC 2.1.1.17, 2.1.1.71
   S-adenosyl-L-methionine + phosphatidyl-N,N-dimethylethanolamine (1-16:0, 2-18:1) -> H+ + S-adenosyl-L-homocysteine + phosphatidylcholine (1-16:0, 2-18:1)  (endoplasmic reticulum membrane)
   Genes: OPI3 [YJR073C]
   Evidence: PMID 22345606

27. PE methyltransferase (1-16:1, 2-18:1), ER membrane, EC 2.1.1.17, 2.1.1.71
   S-adenosyl-L-methionine + phosphatidylethanolamine (1-16:1, 2-18:1) -> H+ + S-adenosyl-L-homocysteine + phosphatidyl-N-methylethanolamine (1-16:1, 2-18:1)  (endoplasmic reticulum membrane)
   Genes: CHO2 [YGR157W] or OPI3 [YJR073C]
   Evidence: PMID 22345606

28. phosphatidyl-N-methylethanolamine methyltransferase (1-16:1, 2-18:1), ER membrane, EC 2.1.1.17, 2.1.1.71
   S-adenosyl-L-methionine + phosphatidyl-N-methylethanolamine (1-16:1, 2-18:1) -> H+ + S-adenosyl-L-homocysteine + phosphatidyl-N,N-dimethylethanolamine (1-16:1, 2-18:1)  (endoplasmic reticulum membrane)
   Genes: OPI3 [YJR073C]
   Evidence: PMID 22345606

29. phosphatidyl-N,N-dimethylethanolamine methyltransferase (1-16:1, 2-18:1), ER membrane, EC 2.1.1.17, 2.1.1.71
   S-adenosyl-L-methionine + phosphatidyl-N,N-dimethylethanolamine (1-16:1, 2-18:1) -> H+ + S-adenosyl-L-homocysteine + phosphatidylcholine (1-16:1, 2-18:1)  (endoplasmic reticulum membrane)
   Genes: OPI3 [YJR073C]
   Evidence: PMID 22345606

30. PE methyltransferase (1-18:0, 2-18:1), ER membrane, EC 2.1.1.17, 2.1.1.71
   S-adenosyl-L-methionine + phosphatidylethanolamine (1-18:0, 2-18:1) -> H+ + S-adenosyl-L-homocysteine + phosphatidyl-N-methylethanolamine (1-18:0, 2-18:1)  (endoplasmic reticulum membrane)
   Genes: CHO2 [YGR157W] or OPI3 [YJR073C]
   Evidence: PMID 22345606

31. phosphatidyl-N-methylethanolamine methyltransferase (1-18:0, 2-18:1), ER membrane, EC 2.1.1.17, 2.1.1.71
   S-adenosyl-L-methionine + phosphatidyl-N-methylethanolamine (1-18:0, 2-18:1) -> H+ + S-adenosyl-L-homocysteine + phosphatidyl-N,N-dimethylethanolamine (1-18:0, 2-18:1)  (endoplasmic reticulum membrane)
   Genes: OPI3 [YJR073C]
   Evidence: PMID 22345606

32. phosphatidyl-N,N-dimethylethanolamine methyltransferase (1-18:0, 2-18:1), ER membrane, EC 2.1.1.17, 2.1.1.71
   S-adenosyl-L-methionine + phosphatidyl-N,N-dimethylethanolamine (1-18:0, 2-18:1) -> H+ + S-adenosyl-L-homocysteine + phosphatidylcholine (1-18:0, 2-18:1)  (endoplasmic reticulum membrane)
   Genes: OPI3 [YJR073C]
   Evidence: PMID 22345606

33. PGP phosphatase (1-16:0, 2-16:1), mitochondrial membrane, EC 3.1.3.27
   3-(3-sn-phosphatidyl)-sn-glycerol 1-phosphate (1-16:0, 2-16:1) + H2O -> 2 H+ + phosphatidylglycerol (1-16:0, 2-16:1) + phosphate  (mitochondrial membrane)
   Genes: GEP4 [YHR100C]
   Evidence: PMID 22345606
   Note: model.S(1588,1234) curated (PR #222)

34. PG phospholipase C (1-16:0, 2-16:1), mitochondrial membrane, EC 3.1.4.-
   H2O + phosphatidylglycerol (1-16:0, 2-16:1) -> 2 H+ + glycerol 3-phosphate + diglyceride (1-16:0, 2-16:1)  (mitochondrial membrane)
   Genes: PGC1 [YPL206C]
   Evidence: PMID 22345606
   Note: model.S(1588,1772) curated (PR #222)

35. PGP phosphatase (1-16:1, 2-16:1), mitochondrial membrane, EC 3.1.3.27
   3-(3-sn-phosphatidyl)-sn-glycerol 1-phosphate (1-16:1, 2-16:1) + H2O -> 2 H+ + phosphate + phosphatidylglycerol (1-16:1, 2-16:1)  (mitochondrial membrane)
   Genes: GEP4 [YHR100C]
   Evidence: PMID 22345606
   Note: model.S(1588,1235) curated (PR #222)

36. PG phospholipase C (1-16:1, 2-16:1), mitochondrial membrane, EC 3.1.4.-
   H2O + phosphatidylglycerol (1-16:1, 2-16:1) -> 2 H+ + glycerol 3-phosphate + diglyceride (1-16:1, 2-16:1)  (mitochondrial membrane)
   Genes: PGC1 [YPL206C]
   Evidence: PMID 22345606
   Note: model.S(1588,1773) curated (PR #222)

37. PGP phosphatase (1-18:0, 2-16:1), mitochondrial membrane, EC 3.1.3.27
   3-(3-sn-phosphatidyl)-sn-glycerol 1-phosphate (1-18:0, 2-16:1) + H2O -> 2 H+ + phosphate + phosphatidylglycerol (1-18:0, 2-16:1)  (mitochondrial membrane)
   Genes: GEP4 [YHR100C]
   Evidence: PMID 22345606
   Note: model.S(1588,1236) curated (PR #222)

38. PG phospholipase C (1-18:0, 2-16:1), mitochondrial membrane, EC 3.1.4.-
   H2O + phosphatidylglycerol (1-18:0, 2-16:1) -> 2 H+ + glycerol 3-phosphate + diglyceride (1-18:0, 2-16:1)  (mitochondrial membrane)
   Genes: PGC1 [YPL206C]
   Evidence: PMID 22345606
   Note: model.S(1588,1774) curated (PR #222)

39. PGP phosphatase (1-18:1, 2-16:1), mitochondrial membrane, EC 3.1.3.27
   3-(3-sn-phosphatidyl)-sn-glycerol 1-phosphate (1-18:1, 2-16:1) + H2O -> 2 H+ + phosphate + phosphatidylglycerol (1-18:1, 2-16:1)  (mitochondrial membrane)
   Genes: GEP4 [YHR100C]
   Evidence: PMID 22345606
   Note: model.S(1588,1237) curated (PR #222)

40. PG phospholipase C (1-18:1, 2-16:1), mitochondrial membrane, EC 3.1.4.-
   H2O + phosphatidylglycerol (1-18:1, 2-16:1) -> 2 H+ + glycerol 3-phosphate + diglyceride (1-18:1, 2-16:1)  (mitochondrial membrane)
   Genes: PGC1 [YPL206C]
   Evidence: PMID 22345606
   Note: model.S(1588,1775) curated (PR #222)

41. PGP phosphatase (1-16:0, 2-18:1), mitochondrial membrane, EC 3.1.3.27
   3-(3-sn-phosphatidyl)-sn-glycerol 1-phosphate (1-16:0, 2-18:1) + H2O -> 2 H+ + phosphate + phosphatidylglycerol (1-16:0, 2-18:1)  (mitochondrial membrane)
   Genes: GEP4 [YHR100C]
   Evidence: PMID 22345606
   Note: model.S(1588,1238) curated (PR #222)

42. PG phospholipase C (1-16:0, 2-18:1), mitochondrial membrane, EC 3.1.4.-
   H2O + phosphatidylglycerol (1-16:0, 2-18:1) -> 2 H+ + glycerol 3-phosphate + diglyceride (1-16:0, 2-18:1)  (mitochondrial membrane)
   Genes: PGC1 [YPL206C]
   Evidence: PMID 22345606
   Note: model.S(1588,1776) curated (PR #222)

43. PGP phosphatase (1-16:1, 2-18:1), mitochondrial membrane, EC 3.1.3.27
   3-(3-sn-phosphatidyl)-sn-glycerol 1-phosphate (1-16:1, 2-18:1) + H2O -> 2 H+ + phosphate + phosphatidylglycerol (1-16:1, 2-18:1)  (mitochondrial membrane)
   Genes: GEP4 [YHR100C]
   Evidence: PMID 22345606
   Note: model.S(1588,1239) curated (PR #222)

44. PG phospholipase C (1-16:1, 2-18:1), mitochondrial membrane, EC 3.1.4.-
   H2O + phosphatidylglycerol (1-16:1, 2-18:1) -> 2 H+ + glycerol 3-phosphate + diglyceride (1-16:1, 2-18:1)  (mitochondrial membrane)
   Genes: PGC1 [YPL206C]
   Evidence: PMID 22345606
   Note: model.S(1588,1777) curated (PR #222)

45. lysoPC acyltransferase (1-16:0, 2-16:1), mitochondrial membrane
   1-acylglycerophosphocholine (16:0) + palmitoleoyl-CoA(4-) -> phosphatidylcholine (1-16:0, 2-16:1) + CoA  (mitochondrial membrane)

46. lysoPC acyltransferase (1-16:0, 2-18:1), mitochondrial membrane
   1-acylglycerophosphocholine (16:0) + oleoyl-CoA -> phosphatidylcholine (1-16:0, 2-18:1) + CoA  (mitochondrial membrane)

47. lysoPC acyltransferase (1-16:1, 2-16:1), mitochondrial membrane
   1-acylglycerophosphocholine (16:1) + palmitoleoyl-CoA(4-) -> phosphatidylcholine (1-16:1, 2-16:1) + CoA  (mitochondrial membrane)

48. lysoPC acyltransferase (1-16:1, 2-18:1), mitochondrial membrane
   1-acylglycerophosphocholine (16:1) + oleoyl-CoA -> phosphatidylcholine (1-16:1, 2-18:1) + CoA  (mitochondrial membrane)

49. lysoPC acyltransferase (1-18:0, 2-16:1), mitochondrial membrane
   1-acylglycerophosphocholine (18:0) + palmitoleoyl-CoA(4-) -> phosphatidylcholine (1-18:0, 2-16:1) + CoA  (mitochondrial membrane)

50. lysoPC acyltransferase (1-18:0, 2-18:1), mitochondrial membrane
   1-acylglycerophosphocholine (18:0) + oleoyl-CoA -> phosphatidylcholine (1-18:0, 2-18:1) + CoA  (mitochondrial membrane)

51. lysoPC acyltransferase (1-18:1, 2-16:1), mitochondrial membrane
   1-acylglycerophosphocholine (18:1) + palmitoleoyl-CoA(4-) -> phosphatidylcholine (1-18:1, 2-16:1) + CoA  (mitochondrial membrane)

52. lysoPC acyltransferase (1-18:1, 2-18:1), mitochondrial membrane
   1-acylglycerophosphocholine (18:1) + oleoyl-CoA -> phosphatidylcholine (1-18:1, 2-18:1) + CoA  (mitochondrial membrane)

53. PC phospholipase D (1-16:0, 2-16:1), cell envelope, EC 3.1.4.4
   H+ + phosphatidylcholine (1-16:0, 2-16:1) + H2O -> choline + phosphatidate (1-16:0, 2-16:1)  (cell envelope)
   Genes: SPO14 [YKR031C]
   Evidence: PMID 22345606
   Note: model.S(600,1778) curated (PR #222)

54. PC phospholipase D (1-16:1, 2-16:1), cell envelope, EC 3.1.4.4
   H+ + H2O + phosphatidylcholine (1-16:1, 2-16:1) -> choline + phosphatidate (1-16:1, 2-16:1)  (cell envelope)
   Genes: SPO14 [YKR031C]
   Evidence: PMID 22345606
   Note: model.S(600,1779) curated (PR #222)

55. PC phospholipase D (1-18:0, 2-16:1), cell envelope, EC 3.1.4.4
   H+ + H2O + phosphatidylcholine (1-18:0, 2-16:1) -> choline + phosphatidate (1-18:0, 2-16:1)  (cell envelope)
   Genes: SPO14 [YKR031C]
   Evidence: PMID 22345606
   Note: model.S(600,1780) curated (PR #222)

56. PC phospholipase D (1-18:1, 2-16:1), cell envelope, EC 3.1.4.4
   H+ + H2O + phosphatidylcholine (1-18:1, 2-16:1) -> choline + phosphatidate (1-18:1, 2-16:1)  (cell envelope)
   Genes: SPO14 [YKR031C]
   Evidence: PMID 22345606
   Note: model.S(600,1781) curated (PR #222)

57. PC phospholipase D (1-16:0, 2-18:1), cell envelope, EC 3.1.4.4
   H+ + H2O + phosphatidylcholine (1-16:0, 2-18:1) -> choline + phosphatidate (1-16:0, 2-18:1)  (cell envelope)
   Genes: SPO14 [YKR031C]
   Evidence: PMID 22345606
   Note: model.S(600,1782) curated (PR #222)

58. PC phospholipase D (1-16:1, 2-18:1), cell envelope, EC 3.1.4.4
   H+ + H2O + phosphatidylcholine (1-16:1, 2-18:1) -> choline + phosphatidate (1-16:1, 2-18:1)  (cell envelope)
   Genes: SPO14 [YKR031C]
   Evidence: PMID 22345606
   Note: model.S(600,1783) curated (PR #222)

59. PC phospholipase D (1-18:0, 2-18:1), cell envelope, EC 3.1.4.4
   H+ + H2O + phosphatidylcholine (1-18:0, 2-18:1) -> choline + phosphatidate (1-18:0, 2-18:1)  (cell envelope)
   Genes: SPO14 [YKR031C]
   Evidence: PMID 22345606
   Note: model.S(600,1784) curated (PR #222)

60. PC phospholipase D (1-18:1, 2-18:1), cell envelope, EC 3.1.4.4
   H+ + H2O + phosphatidylcholine (1-18:1, 2-18:1) -> choline + phosphatidate (1-18:1, 2-18:1)  (cell envelope)
   Genes: SPO14 [YKR031C]
   Evidence: PMID 22345606
   Note: model.S(600,1785) curated (PR #222)

61. CTP:phosphatidate cytidyltransferase, EC 2.7.7.41
   CTP + H+ + phosphatidate <-> diphosphate + CDP-diacylglycerol  (mitochondrion)
   Genes: TAM41 [YGR046W]
   Note: added after new annotation (PR #142) | model.S(606,3616) curated (PR #222)

Subsystem: Glycerophospholipid metabolism